One subsystem of AGORA2 Bacteroides fragilis HMW 616, a genome-scale metabolic model of Bacteroides fragilis HMW 616, version 2.01: 14 reactions and 16 genes.

reaction | equation | compartment | EC | gene rule | PMID
Lysine biosynthesis AAA pathway 2/AcetylCoA to Lysine | N2-Acetyl-L-aminoadipyl-delta-phosphate + NADPH → N2-Acetyl-L-aminoadipate semialdehyde + NADP+ + phosphate | cytosol | - | WP_005822903.1 or HMPREF1205_RS01960 | -
N2-(D-1-carboxylethyl)-L-lysine:NADP+ oxidoreductase (L-lysine-forming) | H2O + Lysopine + NADP+ ⇌ H+ + L-lysine + NADPH + Pyruvate | cytosol | - | WP_005778888.1 or HMPREF1205_RS01550 | -
Lysine 2,3-aminomutase (EC 5.4.3.2) | L-lysine ⇌ (3S)-3,6-Diaminohexanoate | cytosol | 5.4.3.2 | HMPREF1205_RS08480 | -
lysine decarboxylase | H+ + L-lysine → 1,5-Diaminopentane + CO2 | cytosol | 4.1.1.18 | WP_005779381.1 | -
4-hydroxy-tetrahydrodipicolinate synthase | L-Aspartate 4-semialdehyde + Pyruvate ⇌ 4-hydroxy-tetrahydrodipicolinate + H2O + H+ | cytosol | - | 1073388.3.1874.peg | -
4-hydroxy-tetrahydrodipicolinate reductase | 4-hydroxy-tetrahydrodipicolinate + H+ + NADH ⇌ H2O + NAD+ + 2,3,4,5-Tetrahydrodipicolinate | cytosol | - | 1073388.3.4177.peg | -
L,L-diaminopimelate aminotransferase | LL-2,6-Diaminoheptanedioate + 2-Oxoglutarate ⇌ L-glutamate + H2O + H+ + 2,3,4,5-Tetrahydrodipicolinate | cytosol | 2.6.1.83 | HMPREF1205_RS12255 | -
N6-(L-1,3-Dicarboxypropyl)-L-lysine:NAD+ oxidoreductase | H2O + NAD+ + L-saccharopinate(1-) ⇌ L-allysine + L-glutamate + H+ + NADH | cytosol | - | WP_005818807.1 | -
2,5-Diaminohexanoate:NADP+ oxidoreductase (deaminating) | 2,5-Diaminohexanoate + H2O + NADP+ ⇌ 2-Amino-5-oxohexanoate + H+ + NADPH + Ammonium | cytosol | - | WP_005821599.1 | -
2,5-Diaminohexanoate:NAD+ oxidoreductase (deaminating) | 2,5-Diaminohexanoate + H2O + NAD+ ⇌ 2-Amino-5-oxohexanoate + H+ + NADH + Ammonium | cytosol | - | WP_005821599.1 | -
N-acetyl-L,L-diaminopimelate deacetylase | H2O + N6-Acetyl-LL-2,6-diaminoheptanedioate ⇌ LL-2,6-Diaminoheptanedioate + Acetate | cytosol | 3.5.1.47 | 1073388.3.2092_17.peg | -
diaminopimelate epimerase | LL-2,6-Diaminoheptanedioate ⇌ meso-2,6-Diaminoheptanedioate | cytosol | 5.1.1.7 | 1073388.3.3060.peg | -
diaminopimelate decarboxylase | meso-2,6-Diaminoheptanedioate + H+ → CO2 + L-lysine | cytosol | 4.1.1.20 | HMPREF1205_RS11100 or WP_005780054.1 | -
L-2-Amino-6-oxopimelate conversion to 2,3,4,5-Tetrahydrodipicolinate (spontaneous) | L-2-Amino-6-oxopimelate → H2O + H+ + 2,3,4,5-Tetrahydrodipicolinate | cytosol | - | 1073388.3.2093_12.peg | -

Genes: HMPREF1205_RS12255, 1073388.3.4177.peg, 1073388.3.1874.peg, WP_005822903.1, HMPREF1205_RS01960, WP_005778888.1, HMPREF1205_RS01550, WP_005821599.1, 1073388.3.2092_17.peg, HMPREF1205_RS11100, WP_005780054.1, 1073388.3.3060.peg, 1073388.3.2093_12.peg, HMPREF1205_RS08480, WP_005779381.1, WP_005818807.1

Subsystem: Lysine metabolism